S58_minglc_871_04-11-2021 (andreas-wagner-uzh/community-assembly-2022): Lysine biosynthesis
Organism: an organism or community that the file does not name
4 reactions.
The model file names no subsystems; reactions are grouped by the subsystem or pathway that their identifiers have in BiGG, VMH, KEGG or MetaCyc, so a group may be only a fragment of its pathway.

1. N6-Acetyl-LL-2,6-diaminoheptanedioate amidohydrolase (R02733)
   H2O + N-acetyl-LL-2,6-diaminopimelate <=> Acetate + 26dap-LL  (cytosol)

2. 2-Hydroxybutane-1,2,4-tricarboxylate hydro-lyase (R03444)
   Homocitrate <=> H2O + cis-Homoaconitate  (cytosol)

3. meso-2,6-diaminoheptanedioate:NADP+ oxidoreductase (deaminating) (R02755)
   H2O + NADP + 26dap-M <=> NADPH + NH3 + H+ + L-2-Amino-6-oxopimelate  (cytosol)

4. rxn03012 (R04336)
   L-2-Amino-6-oxopimelate <=> H2O + thdp  (cytosol)